# Glycolysis / Gluconeogenesis - Legionella pneumophila subsp. pneumophila LPE509
KEGG pathway lpu00010
Organism: Legionella pneumophila subsp. pneumophila LPE509 (Prokaryotes > Bacteria > other Gammaproteobacteria > Legionella)
Derived from the reference map by orthology, which does not show that the pathway is active here.
Class: Metabolism > Carbohydrate metabolism

Glycolysis (Embden-Meyerhof pathway), glucose => pyruvate (module M00001, complete in this genome)
1. alpha-D-Glucose => alpha-D-Glucose 6-phosphate. ATP + alpha-D-Glucose <=> ADP + alpha-D-Glucose 6-phosphate (R01786, EC 2.7.1.2). Catalysed by glucokinase: LPE509_02803.
2. alpha-D-Glucose 6-phosphate <=> D-Fructose 6-phosphate (R13199, EC 5.3.1.9). Catalysed by glucose-6-phosphate isomerase: LPE509_02452.
3. D-Fructose 6-phosphate => D-Fructose 1,6-bisphosphate. ATP + D-Fructose 6-phosphate <=> ADP + D-Fructose 1,6-bisphosphate (R00756, EC 2.7.1.11). Catalysed by ATP-dependent phosphofructokinase / diphosphate-dependent phosphofructokinase: LPE509_01277.
4. D-Fructose 1,6-bisphosphate <=> Glycerone phosphate + D-Glyceraldehyde 3-phosphate (R01068, EC 4.1.2.13). Catalysed by fructose-bisphosphate aldolase, class I: LPE509_02750.
5. Glycerone phosphate <=> D-Glyceraldehyde 3-phosphate. D-Glyceraldehyde 3-phosphate <=> Glycerone phosphate (R01015, EC 5.3.1.1). Catalysed by triosephosphate isomerase (TIM): LPE509_00238.
6. D-Glyceraldehyde 3-phosphate <=> 3-Phospho-D-glyceroyl phosphate. D-Glyceraldehyde 3-phosphate + Orthophosphate + NAD+ <=> 3-Phospho-D-glyceroyl phosphate + NADH + H+ (R01061, EC 1.2.1.12). Catalysed by glyceraldehyde 3-phosphate dehydrogenase (phosphorylating): LPE509_03098.
7. 3-Phospho-D-glyceroyl phosphate <=> 3-Phospho-D-glycerate. ATP + 3-Phospho-D-glycerate <=> ADP + 3-Phospho-D-glyceroyl phosphate (R01512, EC 2.7.2.3). Catalysed by phosphoglycerate kinase: LPE509_03099.
8. 3-Phospho-D-glycerate <=> 2-Phospho-D-glycerate. 2-Phospho-D-glycerate <=> 3-Phospho-D-glycerate (R01518, EC 5.4.2.12). Catalysed by 2,3-bisphosphoglycerate-independent phosphoglycerate mutase: LPE509_02716.
9. 2-Phospho-D-glycerate <=> Phosphoenolpyruvate. 2-Phospho-D-glycerate <=> Phosphoenolpyruvate + H2O (R00658, EC 4.2.1.11). Catalysed by enolase 1/2/3: LPE509_01141.
10. Phosphoenolpyruvate => Pyruvate. ATP + Pyruvate <=> ADP + Phosphoenolpyruvate (R00200, EC 2.7.1.40). Catalysed by pyruvate kinase: LPE509_03100.

Pyruvate oxidation, pyruvate => acetyl-CoA (module M00307, complete in this genome)
1. Pyruvate + Thiamin diphosphate => 2-(alpha-Hydroxyethyl)thiamine diphosphate. Pyruvate + Thiamin diphosphate <=> 2-(alpha-Hydroxyethyl)thiamine diphosphate + CO2 (R00014, EC 1.2.4.1, 4.1.1.1). Catalysed by pyruvate dehydrogenase E1 component: LPE509_01698; pyruvate decarboxylase: LPE509_02013.
2. 2-(alpha-Hydroxyethyl)thiamine diphosphate + Enzyme N6-(lipoyl)lysine <=> [Dihydrolipoyllysine-residue acetyltransferase] S-acetyldihydrolipoyllysine + Thiamin diphosphate (R03270, EC 1.2.4.1). Catalysed by pyruvate dehydrogenase E1 component: LPE509_01698.
3. [Dihydrolipoyllysine-residue acetyltransferase] S-acetyldihydrolipoyllysine <=> Acetyl-CoA + Enzyme N6-(dihydrolipoyl)lysine. Acetyl-CoA + Enzyme N6-(dihydrolipoyl)lysine <=> CoA + [Dihydrolipoyllysine-residue acetyltransferase] S-acetyldihydrolipoyllysine (R02569, EC 2.3.1.12). Catalysed by pyruvate dehydrogenase E2 component (dihydrolipoyllysine-residue acetyltransferase): LPE509_01699.
- Alternative to steps 1-3: Pyruvate => Acetyl-CoA. Pyruvate + CoA + NAD+ <=> Acetyl-CoA + CO2 + NADH + H+ (R00209, EC 1.2.1.104). Catalysed by pyruvate dehydrogenase E1 component: LPE509_01698; dihydrolipoyl dehydrogenase: LPE509_01700; pyruvate dehydrogenase E2 component (dihydrolipoyllysine-residue acetyltransferase): LPE509_01699. Alternatively: 2 Reduced ferredoxin + Acetyl-CoA + CO2 + 2 H+ <=> 2 Oxidized ferredoxin + Pyruvate + CoA (R01196, EC 1.2.7.11). Catalysed by 2-oxoglutarate/2-oxoacid ferredoxin oxidoreductase subunit alpha: LPE509_02262; 2-oxoglutarate/2-oxoacid ferredoxin oxidoreductase subunit beta: LPE509_02261.
4. Enzyme N6-(dihydrolipoyl)lysine <=> Enzyme N6-(lipoyl)lysine. Enzyme N6-(dihydrolipoyl)lysine + NAD+ <=> Enzyme N6-(lipoyl)lysine + NADH + H+ (R07618, EC 1.8.1.4). Catalysed by dihydrolipoyl dehydrogenase: LPE509_01700.

Further reactions
- beta-D-Glucose => beta-D-Glucose 6-phosphate. ATP + beta-D-Glucose <=> ADP + beta-D-Glucose 6-phosphate (R01600, EC 2.7.1.2). Catalysed by glucokinase: LPE509_02803.
- alpha-D-Glucose 6-phosphate <=> beta-D-Glucose 6-phosphate (R02739, EC 5.3.1.9). Catalysed by glucose-6-phosphate isomerase: LPE509_02452.
- alpha-D-Glucose 6-phosphate <=> beta-D-Fructose 6-phosphate (R02740, EC 5.3.1.9). Catalysed by glucose-6-phosphate isomerase: LPE509_02452.
- D-Fructose 6-phosphate <=> D-Fructose 1,6-bisphosphate. Diphosphate + D-Fructose 6-phosphate <=> Orthophosphate + D-Fructose 1,6-bisphosphate (R00764, EC 2.7.1.90). Catalysed by ATP-dependent phosphofructokinase / diphosphate-dependent phosphofructokinase: LPE509_01277.
- Pyruvate <=> Phosphoenolpyruvate. ATP + Pyruvate + H2O <=> AMP + Phosphoenolpyruvate + Orthophosphate (R00199, EC 2.7.9.2). Catalysed by pyruvate, water dikinase: LPE509_02413.
- Acetate => Acetyl-CoA. ATP + Acetate + CoA <=> AMP + Diphosphate + Acetyl-CoA (R00235, EC 6.2.1.1). Catalysed by acetyl-CoA synthetase: LPE509_03111.
- 2-(alpha-Hydroxyethyl)thiamine diphosphate => Acetaldehyde. Acetaldehyde + Thiamin diphosphate <=> 2-(alpha-Hydroxyethyl)thiamine diphosphate (R00755, EC 4.1.1.1). Catalysed by pyruvate decarboxylase: LPE509_02013.
- Ethanol <=> Acetaldehyde. Ethanol + NADP+ <=> Acetaldehyde + NADPH + H+ (R00746, EC 1.1.1.2). Catalysed by alcohol dehydrogenase (NADP+): LPE509_02608.
- Ethanol <=> Acetaldehyde. Ethanol + NAD+ <=> Acetaldehyde + NADH + H+ (R00754, EC 1.1.1.1). Catalysed by alcohol dehydrogenase, propanol-preferring: LPE509_00567.
- D-Glucose 1-phosphate <=> alpha-D-Glucose 6-phosphate (R00959, EC 5.4.2.2). Catalysed by phosphomannomutase / phosphoglucomutase: LPE509_00575.

Modules complete in this genome
- Glycolysis, core module involving three-carbon compounds (M00002)
- Glycolysis (Embden-Meyerhof pathway), glucose => pyruvate (M00001)
- Pyruvate oxidation, pyruvate => acetyl-CoA (M00307)
